bin30.mdl (vicru93/Community-scale-metabolic-modelling-in-AD): Lysine biosynthesis
Organism: an organism or community that the file does not name
14 reactions and 19 genes.
The model file names no subsystems; reactions are grouped by the subsystem or pathway that their identifiers have in BiGG, VMH, KEGG or MetaCyc, so a group may be only a fragment of its pathway.

reaction | equation | compartment | EC | gene rule | PMID
L-aspartate-4-semialdehyde hydro-lyase [adding pyruvate and cyclizing; (2S,4S)-4-hydroxy-2,3,4,5-tetrahydrodipicolinate-forming] | Pyruvate + L-Aspartate4-semialdehyde → H2O + H+ + (2S,4S)-4-Hydroxy-2,3,4,5-tetrahydrodipicolinate | cytosol | 4.3.3.7 | bin30.fa_assembly.RAST.CDS.772_mRNA and bin30.fa_assembly.RAST.CDS.772 and bin30.fa_assembly.RAST.CDS.873 and bin30.fa_assembly.RAST.CDS.873_mRNA | -
2,3,4,5-tetrahydrodipicolinate:NADP+ 4-oxidoreductase | H2O + NADP + tetrahydrodipicolinate ⇌ NADPH + H+ + (2S,4S)-4-Hydroxy-2,3,4,5-tetrahydrodipicolinate | cytosol | - | bin30.fa_assembly.RAST.CDS.188_mRNA and bin30.fa_assembly.RAST.CDS.188 | -
2,3,4,5-tetrahydrodipicolinate:NAD+ 4-oxidoreductase | H2O + NAD + tetrahydrodipicolinate ⇌ NADH + H+ + (2S,4S)-4-Hydroxy-2,3,4,5-tetrahydrodipicolinate | cytosol | 1.17.1.8 | bin30.fa_assembly.RAST.CDS.188_mRNA and bin30.fa_assembly.RAST.CDS.188 | -
LL-2,6-Diaminoheptanedioate 2-epimerase | LL-2,6-Diaminopimelate ⇌ meso-2,6-Diaminopimelate | cytosol | 5.1.1.7 | bin30.fa_assembly.RAST.CDS.532_mRNA and bin30.fa_assembly.RAST.CDS.532 | -
UDP-N-acetylmuramoyl-L-alanyl-D-glutamate:(L)-meso-2,6-diaminoheptanedioate gamma-ligase (ADP-forming) | ATP + meso-2,6-Diaminopimelate + UDP-N-acetylmuramoyl-L-alanyl-D-glutamate → ADP + Phosphate + H+ + UDP-N-acetylmuramoyl-L-alanyl-D-gamma-glutamyl-meso-2-6-diaminopimelate | cytosol | 6.3.2.13 | bin30.fa_assembly.RAST.CDS.768 and bin30.fa_assembly.RAST.CDS.768_mRNA | -
UDP-N-acetylmuramoyl-L-alanyl-D-glutamyl-meso-2,6-diaminoheptanedioate:D-alanyl-D-alanine ligase(ADP-forming) | ATP + Ala-Ala + UDP-N-acetylmuramoyl-L-alanyl-D-gamma-glutamyl-meso-2-6-diaminopimelate → ADP + Phosphate + H+ + UDP-N-acetylmuramoyl-L-alanyl-D-glutamyl-6-carboxy-L-lysyl-D-alanyl- D-alanine | cytosol | 6.3.2.10, 6.3.2.15 | bin30.fa_assembly.RAST.CDS.619 and bin30.fa_assembly.RAST.CDS.153 and bin30.fa_assembly.RAST.CDS.153_mRNA | -
meso-2,6-diaminoheptanedioate:NADP+ oxidoreductase (deaminating) | H2O + NADP + meso-2,6-Diaminopimelate ⇌ NADPH + NH3 + H+ + L-2-Amino-6-oxopimelate | cytosol | 1.4.1.16 | bin30.fa_assembly.RAST.CDS.1417 and bin30.fa_assembly.RAST.CDS.1417_mRNA | -
rxn03012 | L-2-Amino-6-oxopimelate → H2O + H+ + tetrahydrodipicolinate | cytosol | 3.5.99.- | - | -
2,3,4,5-Tetrahydrodipicolinate:NADP+ oxidoreductase | NADP + tetrahydrodipicolinate ⇌ NADPH + H+ + Dihydrodipicolinate | cytosol | 1.3.1.26 | bin30.fa_assembly.RAST.CDS.188_mRNA and bin30.fa_assembly.RAST.CDS.188 | -
Acetyl-CoA:L-2,3,4,5-tetrahydrodipicolinate N2-acetyltransferase | H2O + Acetyl-CoA + tetrahydrodipicolinate → CoA + L-2-Acetamido-6-oxopimelate | cytosol | 2.3.1.89 | - | -
Acetyl-L,L-diaminopimelate aminotransferase | L-2-Acetamido-6-oxopimelate + L-Glutamate → N-acetyl-LL-2,6-diaminopimelate + 2-Oxoglutarate | cytosol | 2.6.1.- | - | -
LL-2,6-diaminoheptanedioate:2-oxoglutarate aminotransferase | 2-Oxoglutarate + LL-2,6-Diaminopimelate → H2O + L-Glutamate + H+ + tetrahydrodipicolinate | cytosol | 2.6.1.83 | bin30.fa_assembly.RAST.CDS.533_mRNA and bin30.fa_assembly.RAST.CDS.533 | -
N6-Acetyl-LL-2,6-diaminoheptanedioate amidohydrolase | H2O + N-acetyl-LL-2,6-diaminopimelate → Acetate + LL-2,6-Diaminopimelate | cytosol | 3.5.1.47 | - | -
meso-2,6-diaminoheptanedioate carboxy-lyase (L-lysine-forming) | H+ + meso-2,6-Diaminopimelate → CO2 + L-Lysine | cytosol | 4.1.1.20 | bin30.fa_assembly.RAST.CDS.1194_mRNA and bin30.fa_assembly.RAST.CDS.1194 | -

Genes: bin30.fa_assembly.RAST.CDS.532_mRNA, bin30.fa_assembly.RAST.CDS.532, bin30.fa_assembly.RAST.CDS.768, bin30.fa_assembly.RAST.CDS.768_mRNA, bin30.fa_assembly.RAST.CDS.1417, bin30.fa_assembly.RAST.CDS.1417_mRNA, bin30.fa_assembly.RAST.CDS.1194_mRNA, bin30.fa_assembly.RAST.CDS.1194, bin30.fa_assembly.RAST.CDS.533_mRNA, bin30.fa_assembly.RAST.CDS.533, bin30.fa_assembly.RAST.CDS.619, bin30.fa_assembly.RAST.CDS.153, bin30.fa_assembly.RAST.CDS.153_mRNA, bin30.fa_assembly.RAST.CDS.188_mRNA, bin30.fa_assembly.RAST.CDS.188, bin30.fa_assembly.RAST.CDS.772_mRNA, bin30.fa_assembly.RAST.CDS.772, bin30.fa_assembly.RAST.CDS.873, bin30.fa_assembly.RAST.CDS.873_mRNA